EMBL GEMs Actinomyces urogenitalis DSM 15434: Transport, Outer Membrane Porin
Organism: Actinomyces urogenitalis DSM 15434
37 reactions and 1 gene.
The model file names no subsystems; reactions are grouped by the subsystem or pathway that their identifiers have in BiGG, VMH, KEGG or MetaCyc, so a group may be only a fragment of its pathway.

1. LalaDgluMdapDala (pentapeptide) transport via diffusion (extracellular to periplasm) (4PEPTtex)
   L-alanine-D-glutamate-meso-2,6-diaminoheptanedioate-D-alanine [extracellular space] <-> L-alanine-D-glutamate-meso-2,6-diaminoheptanedioate-D-alanine [periplasm]

2. Adenine transport via diffusion (extracellular to periplasm) (ADEtex)
   Adenine [extracellular space] <-> Adenine [periplasm]

3. L-alanine transport via diffusion (extracellular to periplasm) (ALAtex)
   L-Alanine [extracellular space] <-> L-Alanine [periplasm]

4. GlcNAc-anhMurNAc transport via diffusion (extracellular to periplasm) (ANHGMtex)
   N-Acetyl-D-glucosamine(anhydrous)N-Acetylmuramic acid [extracellular space] <-> N-Acetyl-D-glucosamine(anhydrous)N-Acetylmuramic acid [periplasm]

5. L-arginine transport via diffusion (extracellular to periplasm) (ARGtex)
   L-Arginine [extracellular space] <-> L-Arginine [periplasm]

6. L-aspartate transport via diffusion (extracellular to periplasm) (ASPtex)
   L-Aspartate [extracellular space] <-> L-Aspartate [periplasm]

7. Beta-alanine transport via diffusion (extracellular to periplasm) (BALAtex)
   Beta-Alanine [extracellular space] <-> Beta-Alanine [periplasm]

8. Calcium (Ca+2) transport via diffusion (extracellular to periplasm) (CA2tex), EC 3.6.3.8
   Calcium [extracellular space] <-> Calcium [periplasm]

9. Cellobiose transport transport via diffusion extracellular to periplasm (CLBtex)
   Cellobiose [extracellular space] <-> Cellobiose [periplasm]
   Genes: CYJ26_RS07125 [WP_006548025_1]

10. Cellobiose transport via permease (CLBtpp)
   Cellobiose [periplasm] -> Cellobiose [cytosol]

11. Chloride (Cl-1) transport via diffusion (extracellular to periplasm) (CLtex)
   Chloride [extracellular space] <-> Chloride [periplasm]

12. Cobalt (Co+2) transport via diffusion (extracellular to periplasm) (COBALT2tex)
   Co2+ [extracellular space] <-> Co2+ [periplasm]

13. Copper (Cu+2) transport via diffusion (extracellular to periplasm) (CU2tex)
   Cu2+ [extracellular space] <-> Cu2+ [periplasm]

14. L-cysteine transport via diffusion (extracellular to periplasm) (CYStex)
   L-Cysteine [extracellular space] <-> L-Cysteine [periplasm]

15. D-arabinose transport via diffusion (extracellular to periplasm) (DARBtex)
   D Arabinose [extracellular space] <-> D Arabinose [periplasm]
   Genes: CYJ26_RS07125 [WP_006548025_1]

16. Decanoate transport via diffusion (extracellular to periplasm) (DCAtex)
   Decanoate (n-C10:0) [extracellular space] <-> Decanoate (n-C10:0) [periplasm]

17. D-lactate transport via diffusion (extracellular to periplasm) (D_LACtex)
   D-Lactate [extracellular space] <-> D-Lactate [periplasm]

18. D-serine transport via diffusion (extracellular to periplasm) (DSERtex)
   D-Serine [extracellular space] <-> D-Serine [periplasm]

19. Glycerophoglycerol transport via diffusion (extracellular to periplasm) (G3PGtex)
   Glycerophosphoglycerol [extracellular space] <-> Glycerophosphoglycerol [periplasm]

20. D-galactose transport via diffusion (extracellular to periplasm) (GALtex)
   D-Galactose [extracellular space] <-> D-Galactose [periplasm]

21. L-glutamine transport via diffusion (extracellular to periplasm) (GLNtex)
   L-Glutamine [extracellular space] <-> L-Glutamine [periplasm]

22. L-glutamate transport via diffusion (extracellular to periplasm) (GLUtex)
   L-Glutamate [extracellular space] <-> L-Glutamate [periplasm]

23. Glycine betaine transport via diffusion (extracellular to periplasm) (GLYBtex)
   Glycine betaine [extracellular space] <-> Glycine betaine [periplasm]

24. D-glycerate transport via diffusion (extracellular to periplasm) (GLYCAtex)
   (R)-Glycerate [extracellular space] <-> (R)-Glycerate [periplasm]

25. Glycine transport via diffusion (extracellular to periplasm) (GLYtex)
   Glycine [extracellular space] <-> Glycine [periplasm]

26. H2O transport via diffusion (extracellular to periplasm) (H2Otex)
   H2O [extracellular space] <-> H2O [periplasm]
   Genes: none (spontaneous)

27. L-histidine transport via diffusion (extracellular to periplasm) (HIStex)
   L-Histidine [extracellular space] <-> L-Histidine [periplasm]

28. Potassium transport via diffusion (extracellular to periplasm) (Ktex)
   Potassium [extracellular space] <-> Potassium [periplasm]

29. L-lactate transport via diffusion (extracellular to periplasm) (L_LACtex)
   L-Lactate [extracellular space] <-> L-Lactate [periplasm]

30. L-lysine transport via diffusion (extracellular to periplasm) (LYStex)
   L-Lysine [extracellular space] <-> L-Lysine [periplasm]

31. Magnesium (Mg+2) transport via diffusion (extracellular to periplasm) (MG2tex)
   Magnesium [extracellular space] <-> Magnesium [periplasm]

32. Ammonia transport via diffusion (extracellular to periplasm) (NH4tex)
   Ammonium [extracellular space] <-> Ammonium [periplasm]
   Genes: none (spontaneous)

33. Nitrate transport via diffusion (extracellular to periplasm) (NO3tex)
   Nitrate [extracellular space] <-> Nitrate [periplasm]

34. Octanoate transport via diffusion (extracellular to periplasm) (OCTAtex)
   Octanoate (n-C8:0) [extracellular space] <-> Octanoate (n-C8:0) [periplasm]

35. Raffinose transport transport via diffusion extracellular to periplasm (RAFFtex)
   Raffinose [extracellular space] <-> Raffinose [periplasm]
   Genes: CYJ26_RS07125 [WP_006548025_1]

36. Ribose transport via diffusion (extracellular to periplasm) (RIBtex)
   D-Ribose [extracellular space] <-> D-Ribose [periplasm]

37. Uracil transport via diffusion (extracellular to periplasm) (URAtex)
   Uracil [extracellular space] <-> Uracil [periplasm]